Pathway: Biosynthesis of cofactors - Listeria monocytogenes CFSAN006122
KEGG pathway lmv01240
Organism: Listeria monocytogenes CFSAN006122 (Prokaryotes > Bacteria > Bacilli > Listeria)
Projected from a reference pathway through KEGG orthologs, so not all of it need apply to this organism.
Class: Pathway map

## Cobalamin biosynthesis, anaerobic, uroporphyrinogen III => sirohydrochlorin => cobyrinate a,c-diamide (module M00924, complete in this genome)
(1) Uroporphyrinogen III => Precorrin 2. 2 S-Adenosyl-L-methionine + Uroporphyrinogen III <=> 2 S-Adenosyl-L-homocysteine + Precorrin 2 (R03194, EC 2.1.1.107). Catalysed by uroporphyrinogen III methyltransferase / synthase: cobA (Y193_09735).
(2) Precorrin 2 => Sirohydrochlorin. Precorrin 2 + NAD+ <=> Sirohydrochlorin + NADH + H+ (R03947, EC 1.3.1.76). Catalysed by precorrin-2 dehydrogenase: Y193_10030.
(3) Sirohydrochlorin => Cobalt-sirohydrochlorin. Sirohydrochlorin + Cobalt ion <=> Cobalt-sirohydrochlorin + 2 H+ (R05807, EC 4.99.1.3). Catalysed by sirohydrochlorin cobaltochelatase: Y193_09730.
(4) Cobalt-sirohydrochlorin => Cobalt-factor III. Cobalt-sirohydrochlorin + S-Adenosyl-L-methionine <=> Cobalt-factor III + S-Adenosyl-L-homocysteine (R05808, EC 2.1.1.151). Catalysed by precorrin-2/cobalt-factor-2 C20-methyltransferase: Y193_09725.
(5) Cobalt-factor III => Cobalt-precorrin 4. S-Adenosyl-L-methionine + Cobalt-factor III + Reduced acceptor <=> S-Adenosyl-L-homocysteine + Cobalt-precorrin 4 + Acceptor (R11580, EC 2.1.1.272). Catalysed by precorrin-3B C17-methyltransferase / cobalt-factor III methyltransferase: cobJ (Y193_09745).
(6) Cobalt-precorrin 4 => Cobalt-precorrin 5A. Cobalt-precorrin 4 + S-Adenosyl-L-methionine <=> Cobalt-precorrin 5A + S-Adenosyl-L-homocysteine (R05810, EC 2.1.1.271). Catalysed by precorrin-4/cobalt-precorrin-4 C11-methyltransferase: Y193_09755.
(7) Cobalt-precorrin 5A => Cobalt-precorrin 5B. Cobalt-precorrin 5A + H2O <=> Cobalt-precorrin 5B + Acetaldehyde (R07772, EC 3.7.1.12). Catalysed by cobalt-precorrin 5A hydrolase: cbiG (Y193_09750).
(8) Cobalt-precorrin 5B => Cobalt-precorrin 6. Cobalt-precorrin 5B + S-Adenosyl-L-methionine <=> Cobalt-precorrin 6 + S-Adenosyl-L-homocysteine (R07773, EC 2.1.1.195). Catalysed by cobalt-precorrin-5B (C1)-methyltransferase: Y193_09770.
(9) Cobalt-precorrin 6 => Cobalt-dihydro-precorrin 6. Cobalt-precorrin 6 + NADH + H+ <=> Cobalt-dihydro-precorrin 6 + NAD+ (R05812, EC 1.3.1.106). Catalysed by precorrin-6A/cobalt-precorrin-6A reductase: cobK (Y193_09740).
(10) Cobalt-dihydro-precorrin 6 => Cobalt-precorrin 7. Cobalt-dihydro-precorrin 6 + S-Adenosyl-L-methionine <=> Cobalt-precorrin 7 + S-Adenosyl-L-homocysteine + CO2 (R07774, EC 2.1.1.196). Catalysed by cobalt-precorrin-6B (C15)-methyltransferase: Y193_09760.
(11) Cobalt-precorrin 7 => Cobalt-precorrin 8. Cobalt-precorrin 7 + S-Adenosyl-L-methionine <=> Cobalt-precorrin 8 + S-Adenosyl-L-homocysteine (R07775, EC 2.1.1.289). Catalysed by cobalt-precorrin-7 (C5)-methyltransferase: Y193_09765.
(12) Cobalt-precorrin 8 <=> Cobyrinate (R05814, EC 5.4.99.60). Catalysed by precorrin-8X/cobalt-precorrin-8 methylmutase: Y193_09775.
(13) Cobyrinate => Cob(II)yrinate a,c diamide. Cobyrinate + 2 L-Glutamine + 2 ATP + 2 H2O <=> Cob(II)yrinate a,c diamide + 2 L-Glutamate + 2 ADP + 2 Orthophosphate (R05815, EC 6.3.5.11). Catalysed by cobyrinic acid a,c-diamide synthase: Y193_09785.

## Menaquinone biosynthesis, chorismate (+ polyprenyl-PP) => menaquinol (module M00116, complete in this genome)
(1) Chorismate <=> Isochorismate (R01717, EC 5.4.4.2). Catalysed by menaquinone-specific isochorismate synthase: Y193_07305.
(2) Isochorismate => 2-Succinyl-5-enolpyruvyl-6-hydroxy-3-cyclohexene-1-carboxylate. Isochorismate + 2-Oxoglutarate <=> 2-Succinyl-5-enolpyruvyl-6-hydroxy-3-cyclohexene-1-carboxylate + CO2 (R08165, EC 2.2.1.9). Catalysed by 2-succinyl-5-enolpyruvyl-6-hydroxy-3-cyclohexene-1-carboxylate synthase: menD (Y193_07310).
(3) 2-Succinyl-5-enolpyruvyl-6-hydroxy-3-cyclohexene-1-carboxylate => (1R,6R)-6-Hydroxy-2-succinylcyclohexa-2,4-diene-1-carboxylate. 2-Succinyl-5-enolpyruvyl-6-hydroxy-3-cyclohexene-1-carboxylate <=> (1R,6R)-6-Hydroxy-2-succinylcyclohexa-2,4-diene-1-carboxylate + Pyruvate (R08166, EC 4.2.99.20). Catalysed by 2-succinyl-6-hydroxy-2,4-cyclohexadiene-1-carboxylate synthase: menH (Y193_07315).
(4) (1R,6R)-6-Hydroxy-2-succinylcyclohexa-2,4-diene-1-carboxylate => 2-Succinylbenzoate. 2-Succinylbenzoate + H2O <=> (1R,6R)-6-Hydroxy-2-succinylcyclohexa-2,4-diene-1-carboxylate (R04031, EC 4.2.1.113). Catalysed by o-succinylbenzoate synthase: menC (Y193_03110).
(5) 2-Succinylbenzoate => 2-Succinylbenzoyl-CoA. ATP + 2-Succinylbenzoate + CoA <=> AMP + Diphosphate + 2-Succinylbenzoyl-CoA (R04030, EC 6.2.1.26). Catalysed by o-succinylbenzoate---CoA ligase: menE (Y193_07325).
(6) 2-Succinylbenzoyl-CoA => 1,4-Dihydroxy-2-naphthoyl-CoA. 2-Succinylbenzoyl-CoA <=> 1,4-Dihydroxy-2-naphthoyl-CoA + H2O (R07263, EC 4.1.3.36). Catalysed by naphthoate synthase: menB (Y193_07320).
(7) 1,4-Dihydroxy-2-naphthoyl-CoA => 1,4-Dihydroxy-2-naphthoate. 1,4-Dihydroxy-2-naphthoyl-CoA + H2O <=> 1,4-Dihydroxy-2-naphthoate + CoA (R07262, EC 3.1.2.28). Catalysed by 1,4-dihydroxy-2-naphthoyl-CoA hydrolase: Y193_03790.
(8) 1,4-Dihydroxy-2-naphthoate + all-trans-Polyprenyl diphosphate => Demethylmenaquinol. all-trans-Polyprenyl diphosphate + 1,4-Dihydroxy-2-naphthoate <=> Demethylmenaquinol + Diphosphate + CO2 (R10757, EC 2.5.1.74). Catalysed by 1,4-dihydroxy-2-naphthoate polyprenyltransferase: Y193_07300.
(9) Demethylmenaquinol => Menaquinol. Demethylmenaquinol + S-Adenosyl-L-methionine <=> Menaquinol + S-Adenosyl-L-homocysteine (R09736, EC 2.1.1.163). Catalysed by demethylmenaquinone methyltransferase / 2-methoxy-6-polyprenyl-1,4-benzoquinol methylase: menG (Y193_05900).

## Heme biosynthesis, bacteria, glutamyl-tRNA => coproporphyrin III => heme (module M00926, complete in this genome)
(1) L-Glutamyl-tRNA(Glu) => (S)-4-Amino-5-oxopentanoate. L-Glutamyl-tRNA(Glu) + NADPH + H+ <=> (S)-4-Amino-5-oxopentanoate + tRNA(Glu) + NADP+ (R04109, EC 1.2.1.70). Catalysed by glutamyl-tRNA reductase: Y193_07915.
(2) (S)-4-Amino-5-oxopentanoate => 5-Aminolevulinate. 5-Aminolevulinate <=> (S)-4-Amino-5-oxopentanoate (R02272, EC 5.4.3.8). Catalysed by glutamate-1-semialdehyde 2,1-aminomutase: Y193_07140, hemL (Y193_07935).
(3) 5-Aminolevulinate => Porphobilinogen. 2 5-Aminolevulinate <=> Porphobilinogen + 2 H2O (R00036, EC 4.2.1.24). Catalysed by porphobilinogen synthase: hemB (Y193_07930).
(4) Porphobilinogen => Hydroxymethylbilane. 4 Porphobilinogen + H2O <=> Hydroxymethylbilane + 4 Ammonia (R00084, EC 2.5.1.61). Catalysed by hydroxymethylbilane synthase: hemC (Y193_07920).
(5) Hydroxymethylbilane => Uroporphyrinogen III. Hydroxymethylbilane <=> Uroporphyrinogen III + H2O (R03165, EC 4.2.1.75). Catalysed by uroporphyrinogen-III synthase: Y193_07925; uroporphyrinogen III methyltransferase / synthase: cobA.
(6) Uroporphyrinogen III => Coproporphyrinogen III. Uroporphyrinogen III <=> Coproporphyrinogen III + 4 CO2 (R03197, EC 4.1.1.37). Catalysed by uroporphyrinogen decarboxylase: hemE (Y193_04425).
(7) Coproporphyrinogen III => Coproporphyrin III. Coproporphyrinogen III + 3 Oxygen <=> Coproporphyrin III + 3 Hydrogen peroxide (R04178, EC 1.3.3.15). Catalysed by protoporphyrinogen/coproporphyrinogen III oxidase: Y193_11355.
(8) Coproporphyrin III => Fe-coproporphyrin III. Fe-coproporphyrin III + 2 H+ <=> Coproporphyrin III + Fe2+ (R11329, EC 4.99.1.9). Catalysed by protoporphyrin/coproporphyrin ferrochelatase: hemH (Y193_04430).
(9) Fe-coproporphyrin III => Heme. Fe-coproporphyrin III + 2 Hydrogen peroxide <=> Heme + 2 CO2 + 4 H2O (R11522, EC 1.3.98.5). Catalysed by hydrogen peroxide-dependent heme synthase: Y193_04955.

## Tetrahydrofolate biosynthesis, GTP => THF (module M00126, complete in this genome)
(1) GTP => Formamidopyrimidine nucleoside triphosphate. GTP + H2O <=> Formamidopyrimidine nucleoside triphosphate (R00428, EC 3.5.4.16). Catalysed by GTP cyclohydrolase IA: folE (Y193_05890).
(2) Formamidopyrimidine nucleoside triphosphate => 2,5-Diaminopyrimidine nucleoside triphosphate. Formamidopyrimidine nucleoside triphosphate + H2O <=> 2,5-Diaminopyrimidine nucleoside triphosphate + Formate (R05046, EC 3.5.4.16). Catalysed by GTP cyclohydrolase IA: folE.
(3) 2,5-Diaminopyrimidine nucleoside triphosphate <=> 2,5-Diamino-6-(5'-triphosphoryl-3',4'-trihydroxy-2'-oxopentyl)-amino-4-oxopyrimidine (R05048, EC 3.5.4.16). Catalysed by GTP cyclohydrolase IA: folE.
(4) 2,5-Diamino-6-(5'-triphosphoryl-3',4'-trihydroxy-2'-oxopentyl)-amino-4-oxopyrimidine => 7,8-Dihydroneopterin 3'-triphosphate. 7,8-Dihydroneopterin 3'-triphosphate + H2O <=> 2,5-Diamino-6-(5'-triphosphoryl-3',4'-trihydroxy-2'-oxopentyl)-amino-4-oxopyrimidine (R04639, EC 3.5.4.16). Catalysed by GTP cyclohydrolase IA: folE.
(5) 7,8-Dihydroneopterin 3'-triphosphate => Dihydroneopterin phosphate. 7,8-Dihydroneopterin 3'-triphosphate + H2O <=> Dihydroneopterin phosphate + Diphosphate (R04638, EC 3.6.1.67). Catalysed by dihydroneopterin triphosphate diphosphatase: Y193_02090.
(6) Dihydroneopterin phosphate => 7,8-Dihydroneopterin. Reaction R04621. No gene is listed for this step.
(7) 7,8-Dihydroneopterin => 6-(Hydroxymethyl)-7,8-dihydropterin. 7,8-Dihydroneopterin <=> Glycolaldehyde + 6-(Hydroxymethyl)-7,8-dihydropterin (R03504, EC 4.1.2.25). Catalysed by 7,8-dihydroneopterin aldolase/epimerase/oxygenase: folB (Y193_00090).
(8) 6-(Hydroxymethyl)-7,8-dihydropterin => 6-Hydroxymethyl-7,8-dihydropterin diphosphate. ATP + 6-(Hydroxymethyl)-7,8-dihydropterin <=> AMP + 6-Hydroxymethyl-7,8-dihydropterin diphosphate (R03503, EC 2.7.6.3). Catalysed by 2-amino-4-hydroxy-6-hydroxymethyldihydropteridine diphosphokinase: folK (Y193_00085).
(9) From the product of step 7: 6-(Hydroxymethyl)-7,8-dihydropterin => Dihydropteroate. 6-(Hydroxymethyl)-7,8-dihydropterin + 4-Aminobenzoate <=> Dihydropteroate + H2O (R03066, EC 2.5.1.15). Catalysed by dihydropteroate synthase: folP (Y193_00095).
(10) From the product of step 8: 6-Hydroxymethyl-7,8-dihydropterin diphosphate => Dihydropteroate. 6-Hydroxymethyl-7,8-dihydropterin diphosphate + 4-Aminobenzoate <=> Diphosphate + Dihydropteroate (R03067, EC 2.5.1.15). Catalysed by dihydropteroate synthase: folP.
(11) Dihydropteroate => Dihydrofolate. ATP + Dihydropteroate + L-Glutamate <=> ADP + Orthophosphate + Dihydrofolate (R02237, EC 6.3.2.12, 6.3.2.17). Catalysed by dihydrofolate synthase / folylpolyglutamate synthase: Y193_07945.
(12) Dihydrofolate <=> Tetrahydrofolate. Tetrahydrofolate + NAD+ <=> Dihydrofolate + NADH + H+ (R00936, EC 1.5.1.3). Catalysed by dihydrofolate reductase: Y193_06190. Alternatively: Tetrahydrofolate + NADP+ <=> Dihydrofolate + NADPH + H+ (R00939, EC 1.5.1.3). Catalysed by dihydrofolate reductase: Y193_06190.

## Pyrimidine ribonucleotide biosynthesis, UMP => UDP/UTP,CDP/CTP (module M00052, complete in this genome)
(1) UMP <=> UDP. ATP + UMP <=> ADP + UDP (R00158, EC 2.7.4.22). Catalysed by uridylate kinase: Y193_09145.
(2) UDP <=> UTP. ATP + UDP <=> ADP + UTP (R00156, EC 2.7.4.6). Catalysed by nucleoside-diphosphate kinase: Y193_05910.
(3) UTP => CTP. ATP + UTP + Ammonia <=> ADP + Orthophosphate + CTP (R00571, EC 6.3.4.2). Catalysed by CTP synthase: Y193_02915. Alternatively: ATP + UTP + L-Glutamine + H2O <=> ADP + Orthophosphate + CTP + L-Glutamate (R00573, EC 6.3.4.2). Catalysed by CTP synthase: Y193_02915.
(4) CTP <=> CDP. ATP + CDP <=> ADP + CTP (R00570, EC 2.7.4.6). Catalysed by nucleoside-diphosphate kinase: Y193_05910.

## NAD biosynthesis, aspartate => quinolinate => NAD (module M00115, complete in this genome)
(1) L-Aspartate => Iminoaspartate. L-Aspartate + Oxygen <=> Iminoaspartate + Hydrogen peroxide (R00481, EC 1.4.3.16). Catalysed by L-aspartate oxidase: nadB (Y193_05450).
(2) Iminoaspartate => Quinolinate. Quinolinate + 2 H2O + Orthophosphate <=> Iminoaspartate + Glycerone phosphate (R04292, EC 2.5.1.72). Catalysed by quinolinate synthase: nadA (Y193_05440).
(3) Quinolinate => Nicotinate D-ribonucleotide. Nicotinate D-ribonucleotide + Diphosphate + CO2 <=> Quinolinate + 5-Phospho-alpha-D-ribose 1-diphosphate (R03348, EC 2.4.2.19). Catalysed by nicotinate-nucleotide pyrophosphorylase (carboxylating): nadC (Y193_05445).
(4) Nicotinate D-ribonucleotide => Deamino-NAD+. ATP + Nicotinate D-ribonucleotide <=> Diphosphate + Deamino-NAD+ (R03005, EC 2.7.7.18). Catalysed by nicotinate-nucleotide adenylyltransferase: Y193_08265.
(5) Deamino-NAD+ => NAD+. ATP + Deamino-NAD+ + Ammonia <=> AMP + Diphosphate + NAD+ (R00189, EC 6.3.1.5). Catalysed by NAD+ synthase: nadE (Y193_10300).

## Pantothenate biosynthesis, valine/L-aspartate => pantothenate (module M00119, complete in this genome)
(1) L-Valine <=> 3-Methyl-2-oxobutanoic acid. L-Valine + 2-Oxoglutarate <=> 3-Methyl-2-oxobutanoic acid + L-Glutamate (R01214, EC 2.6.1.42). Catalysed by branched-chain amino acid aminotransferase: Y193_10855.
(2) 3-Methyl-2-oxobutanoic acid => 2-Dehydropantoate. 5,10-Methylenetetrahydrofolate + 3-Methyl-2-oxobutanoic acid + H2O <=> Tetrahydrofolate + 2-Dehydropantoate (R01226, EC 2.1.2.11). Catalysed by 3-methyl-2-oxobutanoate hydroxymethyltransferase: panB (Y193_06045).
(3) 2-Dehydropantoate => (R)-Pantoate. (R)-Pantoate + NADP+ <=> 2-Dehydropantoate + NADPH + H+ (R02472, EC 1.1.1.169). Catalysed by 2-dehydropantoate 2-reductase: Y193_05300.
(4) New starting compound: L-Aspartate => beta-Alanine. L-Aspartate <=> beta-Alanine + CO2 (R00489, EC 4.1.1.11). Catalysed by aspartate 1-decarboxylase: Y193_06055.
(5) (R)-Pantoate + beta-Alanine => Pantothenate. ATP + (R)-Pantoate + beta-Alanine <=> AMP + Diphosphate + Pantothenate (R02473, EC 6.3.2.1). Catalysed by pantoate--beta-alanine ligase: Y193_06050.

## Coenzyme A biosynthesis, pantothenate => CoA (module M00120, complete in this genome)
(1) Pantothenate => D-4'-Phosphopantothenate. ATP + Pantothenate <=> ADP + D-4'-Phosphopantothenate (R03018, EC 2.7.1.33). Catalysed by type I pantothenate kinase: Y193_11135; type III pantothenate kinase: Y193_00110.
(2) D-4'-Phosphopantothenate => (R)-4'-Phosphopantothenoyl-L-cysteine. CTP + D-4'-Phosphopantothenate + L-Cysteine <=> CMP + Diphosphate + (R)-4'-Phosphopantothenoyl-L-cysteine (R04231, EC 6.3.2.5). Catalysed by phosphopantothenoylcysteine decarboxylase / phosphopantothenate---cysteine ligase: coaBC (Y193_06440).
(3) (R)-4'-Phosphopantothenoyl-L-cysteine => Pantetheine 4'-phosphate. (R)-4'-Phosphopantothenoyl-L-cysteine <=> Pantetheine 4'-phosphate + CO2 (R03269, EC 4.1.1.36). Catalysed by phosphopantothenoylcysteine decarboxylase / phosphopantothenate---cysteine ligase: coaBC.
(4) Pantetheine 4'-phosphate => Dephospho-CoA. ATP + Pantetheine 4'-phosphate <=> Diphosphate + Dephospho-CoA (R03035, EC 2.7.7.3). Catalysed by pantetheine-phosphate adenylyltransferase: coaD (Y193_05270).
(5) Dephospho-CoA => CoA. ATP + Dephospho-CoA <=> ADP + CoA (R00130, EC 2.7.1.24). Catalysed by dephospho-CoA kinase: Y193_07885.

## Molybdenum cofactor biosynthesis, GTP => molybdenum cofactor (module M00880, complete in this genome)
(1) GTP => (8S)-3',8-Cyclo-7,8-dihydroguanosine 5'-triphosphate. GTP + S-Adenosyl-L-methionine + Reduced acceptor <=> (8S)-3',8-Cyclo-7,8-dihydroguanosine 5'-triphosphate + 5'-Deoxyadenosine + L-Methionine + Acceptor (R09394, EC 4.1.99.22). Catalysed by GTP 3',8-cyclase: moaA (Y193_10505).
(2) (8S)-3',8-Cyclo-7,8-dihydroguanosine 5'-triphosphate => Precursor Z. (8S)-3',8-Cyclo-7,8-dihydroguanosine 5'-triphosphate + H2O <=> Precursor Z + Diphosphate (R11372, EC 4.6.1.17). Catalysed by cyclic pyranopterin monophosphate synthase: moaC (Y193_10510).
(3) Precursor Z => Molybdopterin. Precursor Z + 2 Thiocarboxy-[sulfur-carrier protein] <=> Molybdopterin + 2 Sulfur-carrier protein (R09395, EC 2.8.1.12). Catalysed by molybdopterin synthase catalytic subunit: Y193_10520.
(4) Molybdopterin => Adenylated molybdopterin. ATP + Molybdopterin <=> Diphosphate + Adenylated molybdopterin (R09726, EC 2.7.7.75). Catalysed by molybdopterin adenylyltransferase: Y193_10500.
(5) Adenylated molybdopterin => Molybdoenzyme molybdenum cofactor. Adenylated molybdopterin + Molybdate <=> Molybdoenzyme molybdenum cofactor + AMP + H2O (R09735, EC 2.10.1.1). Catalysed by molybdopterin molybdotransferase: Y193_10530.

## Adenine ribonucleotide biosynthesis, IMP => ADP,ATP (module M00049, complete in this genome)
(1) IMP => N6-(1,2-Dicarboxyethyl)-AMP. GTP + IMP + L-Aspartate <=> GDP + Orthophosphate + N6-(1,2-Dicarboxyethyl)-AMP (R01135, EC 6.3.4.4). Catalysed by adenylosuccinate synthase: Y193_00965.
(2) N6-(1,2-Dicarboxyethyl)-AMP => AMP. N6-(1,2-Dicarboxyethyl)-AMP <=> Fumarate + AMP (R01083, EC 4.3.2.2). Catalysed by adenylosuccinate lyase: purB (Y193_06715).
(3) AMP => ADP. ATP + AMP <=> 2 ADP (R00127, EC 2.7.4.3). Catalysed by adenylate kinase: Y193_02550.
(4) ADP => ATP. ATP + NDP <=> ADP + Nucleoside triphosphate (R00331, EC 2.7.4.6). Catalysed by nucleoside-diphosphate kinase: Y193_05910.

## C1-unit interconversion, prokaryotes (module M00140, complete in this genome)
(1) Tetrahydrofolate => 5,10-Methylenetetrahydrofolate. 5,10-Methylenetetrahydrofolate + Glycine + H2O <=> Tetrahydrofolate + L-Serine (R00945, EC 2.1.2.1). Catalysed by glycine hydroxymethyltransferase: Y193_03010.
(2) 5,10-Methylenetetrahydrofolate <=> 5,10-Methenyltetrahydrofolate. 5,10-Methylenetetrahydrofolate + NADP+ <=> 5,10-Methenyltetrahydrofolate + NADPH (R01220, EC 1.5.1.5). Catalysed by methylenetetrahydrofolate dehydrogenase (NADP+) / methenyltetrahydrofolate cyclohydrolase: folD (Y193_08910).
(3) 5,10-Methenyltetrahydrofolate <=> 10-Formyltetrahydrofolate. 5,10-Methenyltetrahydrofolate + H2O <=> 10-Formyltetrahydrofolate + H+ (R01655, EC 3.5.4.9). Catalysed by methylenetetrahydrofolate dehydrogenase (NADP+) / methenyltetrahydrofolate cyclohydrolase: folD.
(4) 10-Formyltetrahydrofolate => Tetrahydrofolate. Tetrahydrofolate + Formate + ATP <=> ADP + Orthophosphate + 10-Formyltetrahydrofolate (R00943, EC 6.3.4.3). Catalysed by formate--tetrahydrofolate ligase: Y193_06175.

## Heme biosynthesis, plants and bacteria, glutamate => heme (module M00121, partly present)
(1) L-Glutamate => L-Glutamyl-tRNA(Glu). tRNA(Glu) + L-Glutamate + ATP <=> L-Glutamyl-tRNA(Glu) + Diphosphate + AMP (R05578, EC 6.1.1.24). Catalysed by nondiscriminating glutamyl-tRNA synthetase: Y193_14630.
(2) L-Glutamyl-tRNA(Glu) => (S)-4-Amino-5-oxopentanoate. Reaction R04109 (Y193_07915), as in step 1 of module M00926.
(3) (S)-4-Amino-5-oxopentanoate => 5-Aminolevulinate. Reaction R02272 (Y193_07140, hemL), as in step 2 of module M00926.
(4) 5-Aminolevulinate => Porphobilinogen. Reaction R00036 (hemB), as in step 3 of module M00926.
(5) Porphobilinogen => Hydroxymethylbilane. Reaction R00084 (hemC), as in step 4 of module M00926.
(6) Hydroxymethylbilane => Uroporphyrinogen III. Reaction R03165 (Y193_07925, cobA), as in step 5 of module M00926.
(7) Uroporphyrinogen III => Coproporphyrinogen III. Reaction R03197 (hemE), as in step 6 of module M00926.
(8) Coproporphyrinogen III => Protoporphyrinogen IX. Coproporphyrinogen III + 2 S-Adenosyl-L-methionine <=> Protoporphyrinogen IX + 2 CO2 + 2 L-Methionine + 2 5'-Deoxyadenosine (R06895, EC 1.3.98.3). Catalysed by oxygen-independent coproporphyrinogen III oxidase: Y193_08325.
(9) Protoporphyrinogen IX => Protoporphyrin. Protoporphyrinogen IX + 3 Oxygen <=> Protoporphyrin + 3 Hydrogen peroxide (R03222, EC 1.3.3.4). Catalysed by protoporphyrinogen/coproporphyrinogen III oxidase: Y193_11355.
(10) Protoporphyrin => Heme. Protoporphyrin + Fe2+ <=> Heme + 2 H+ (R00310, EC 4.98.1.1). Catalysed by protoporphyrin/coproporphyrin ferrochelatase: hemH.

## Cobalamin biosynthesis, cobyrinate a,c-diamide => cobalamin (module M00122, partly present)
(1) Cob(II)yrinate a,c diamide => Adenosyl cobyrinate a,c diamide. 2 ATP + 2 Cob(II)yrinate a,c diamide + [Reduced NADPH---hemoprotein reductase] <=> 2 Triphosphate + 2 Adenosyl cobyrinate a,c diamide + [Oxidized NADPH---hemoprotein reductase] (R12184, EC 2.5.1.17). Catalysed by cob(I)alamin adenosyltransferase: Y193_09695.
(2) Adenosyl cobyrinate a,c diamide => Adenosyl cobyrinate hexaamide. Adenosyl cobyrinate a,c diamide + 4 L-Glutamine + 4 ATP + 4 H2O <=> Adenosyl cobyrinate hexaamide + 4 L-Glutamate + 4 Orthophosphate + 4 ADP (R05225, EC 6.3.5.10). Catalysed by adenosylcobyric acid synthase: Y193_09700.
(3) Adenosyl cobyrinate hexaamide => Adenosyl cobinamide. ATP + Adenosyl cobyrinate hexaamide + (R)-1-Aminopropan-2-ol <=> ADP + Orthophosphate + Adenosyl cobinamide (R07302, EC 6.3.1.10). Catalysed by adenosylcobinamide-phosphate synthase: Y193_09780.
(4) Adenosyl cobinamide => Adenosyl cobinamide phosphate. Adenosyl cobinamide + ATP <=> Adenosyl cobinamide phosphate + ADP (R05221, EC 2.7.1.156). Catalysed by adenosylcobinamide kinase / adenosylcobinamide-phosphate guanylyltransferase: cobU (Y193_10000). Alternatively: Adenosyl cobinamide + GTP <=> Adenosyl cobinamide phosphate + GDP (R06558, EC 2.7.1.156). Catalysed by adenosylcobinamide kinase / adenosylcobinamide-phosphate guanylyltransferase: cobU.
Alternative to steps 3-4: Adenosyl cobyrinate hexaamide => Adenosyl cobinamide phosphate. Adenosyl cobyrinate hexaamide + D-1-Aminopropan-2-ol O-phosphate + ATP <=> Adenosyl cobinamide phosphate + ADP + Orthophosphate (R06529, EC 6.3.1.10). Catalysed by adenosylcobinamide-phosphate synthase: Y193_09780.
(5) Adenosyl cobinamide phosphate => Adenosine-GDP-cobinamide. Adenosyl cobinamide phosphate + GTP <=> Adenosine-GDP-cobinamide + Diphosphate (R05222, EC 2.7.7.62). Catalysed by adenosylcobinamide kinase / adenosylcobinamide-phosphate guanylyltransferase: cobU.
(6) New starting compound: Dimethylbenzimidazole => N1-(5-Phospho-alpha-D-ribosyl)-5,6-dimethylbenzimidazole. Reaction R04148. No gene is listed for this step.
(7) N1-(5-Phospho-alpha-D-ribosyl)-5,6-dimethylbenzimidazole => alpha-Ribazole. N1-(5-Phospho-alpha-D-ribosyl)-5,6-dimethylbenzimidazole + H2O <=> alpha-Ribazole + Orthophosphate (R04594, EC 3.1.3.73). Catalysed by alpha-ribazole phosphatase: cobC (Y193_09990).
(8) Adenosine-GDP-cobinamide + alpha-Ribazole => Cobamide coenzyme. Cobamide coenzyme + GMP <=> Adenosine-GDP-cobinamide + alpha-Ribazole (R05223, EC 2.7.8.26). Catalysed by adenosylcobinamide-GDP ribazoletransferase: cobS (Y193_09995).

## Pimeloyl-ACP biosynthesis, BioC-BioH pathway, malonyl-ACP => pimeloyl-ACP (module M00572, partly present)
(1) Malonyl-[acyl-carrier protein] => Malonyl-[acp] methyl ester. Reaction R09543. No gene is listed for this step.
(2) Malonyl-[acp] methyl ester => 3-Ketoglutaryl-[acp] methyl ester. Malonyl-[acp] methyl ester + Malonyl-[acyl-carrier protein] <=> 3-Ketoglutaryl-[acp] methyl ester + CO2 + Acyl-carrier protein (R10115, EC 2.3.1.179). Catalysed by 3-oxoacyl-[acyl-carrier-protein] synthase II: fabF (Y193_04480).
(3) 3-Ketoglutaryl-[acp] methyl ester => 3-Hydroxyglutaryl-[acp] methyl ester. 3-Ketoglutaryl-[acp] methyl ester + NADPH + H+ <=> 3-Hydroxyglutaryl-[acp] methyl ester + NADP+ (R10116, EC 1.1.1.100). Catalysed by 3-oxoacyl-[acyl-carrier protein] reductase: Y193_01510, fabG (Y193_06530), Y193_08735.
(4) 3-Hydroxyglutaryl-[acp] methyl ester => Enoylglutaryl-[acp] methyl ester. 3-Hydroxyglutaryl-[acp] methyl ester <=> Enoylglutaryl-[acp] methyl ester + H2O (R10117, EC 4.2.1.59). Catalysed by 3-hydroxyacyl-[acyl-carrier-protein] dehydratase: fabZ (Y193_03090).
(5) Enoylglutaryl-[acp] methyl ester => Glutaryl-[acp] methyl ester. Enoylglutaryl-[acp] methyl ester + NADPH + H+ <=> Glutaryl-[acp] methyl ester + NADP+ (R10118, EC 1.3.1.10). Catalysed by enoyl-[acyl-carrier protein] reductase I: fabI (Y193_10900).
(6) Glutaryl-[acp] methyl ester => 3-Ketopimeloyl-[acp] methyl ester. Glutaryl-[acp] methyl ester + Malonyl-[acyl-carrier protein] <=> 3-Ketopimeloyl-[acp] methyl ester + CO2 + Acyl-carrier protein (R10119, EC 2.3.1.179). Catalysed by 3-oxoacyl-[acyl-carrier-protein] synthase II: fabF.
(7) 3-Ketopimeloyl-[acp] methyl ester => 3-Hydroxypimeloyl-[acp] methyl ester. 3-Ketopimeloyl-[acp] methyl ester + NADPH + H+ <=> 3-Hydroxypimeloyl-[acp] methyl ester + NADP+ (R10120, EC 1.1.1.100). Catalysed by 3-oxoacyl-[acyl-carrier protein] reductase: Y193_01510, fabG, Y193_08735.
(8) 3-Hydroxypimeloyl-[acp] methyl ester => Enoylpimeloyl-[acp] methyl ester. 3-Hydroxypimeloyl-[acp] methyl ester <=> Enoylpimeloyl-[acp] methyl ester + H2O (R10121, EC 4.2.1.59). Catalysed by 3-hydroxyacyl-[acyl-carrier-protein] dehydratase: fabZ.
(9) Enoylpimeloyl-[acp] methyl ester => Pimeloyl-[acyl-carrier protein] methyl ester. Enoylpimeloyl-[acp] methyl ester + NADPH + H+ <=> Pimeloyl-[acyl-carrier protein] methyl ester + NADP+ (R10122, EC 1.3.1.10). Catalysed by enoyl-[acyl-carrier protein] reductase I: fabI.
(10) Pimeloyl-[acyl-carrier protein] methyl ester => Pimeloyl-[acyl-carrier protein]. Reaction R09725. No gene is listed for this step.

## Cobalamin biosynthesis, aerobic, uroporphyrinogen III => precorrin 2 => cobyrinate a,c-diamide (module M00925, partly present)
(1) Uroporphyrinogen III => Precorrin 2. Reaction R03194 (cobA), as in step 1 of module M00924.
(2) Precorrin 2 => Precorrin 3A. S-Adenosyl-L-methionine + Precorrin 2 <=> S-Adenosyl-L-homocysteine + Precorrin 3A + H+ (R03948, EC 2.1.1.130). Catalysed by precorrin-2/cobalt-factor-2 C20-methyltransferase: Y193_09725.
(3) Precorrin 3A => Precorrin 3B. Reaction R05217. No gene is listed for this step.
(4) Precorrin 3B => Precorrin 4. S-Adenosyl-L-methionine + Precorrin 3B <=> S-Adenosyl-L-homocysteine + Precorrin 4 (R05180, EC 2.1.1.131). Catalysed by precorrin-3B C17-methyltransferase / cobalt-factor III methyltransferase: cobJ.
(5) Precorrin 4 => Precorrin 5. S-Adenosyl-L-methionine + Precorrin 4 <=> S-Adenosyl-L-homocysteine + Precorrin 5 (R05181, EC 2.1.1.133). Catalysed by precorrin-4/cobalt-precorrin-4 C11-methyltransferase: Y193_09755.
(6) Precorrin 5 => Precorrin 6X. Reaction R05219. No gene is listed for this step.
(7) Precorrin 6X => Precorrin 6Y. Precorrin 6Y + NADP+ <=> Precorrin 6X + NADPH + H+ (R05150, EC 1.3.1.54). Catalysed by precorrin-6A/cobalt-precorrin-6A reductase: cobK.
(8) Precorrin 6Y => Precorrin 8X. Reaction R05149. No gene is listed for this step.
(9) Precorrin 8X <=> Hydrogenobyrinate (R05177, EC 5.4.99.61). Catalysed by precorrin-8X/cobalt-precorrin-8 methylmutase: Y193_09775.
(10) Hydrogenobyrinate => Hydrogenobyrinate a,c diamide. Hydrogenobyrinate + 2 L-Glutamine + 2 ATP + 2 H2O <=> Hydrogenobyrinate a,c diamide + 2 Orthophosphate + 2 L-Glutamate + 2 ADP (R05224, EC 6.3.5.9). Catalysed by cobyrinic acid a,c-diamide synthase: Y193_09785.
(11) Hydrogenobyrinate a,c diamide => Cob(II)yrinate a,c diamide. Reaction R05227. No gene is listed for this step.

## De novo pyrimidine biosynthesis, glutamine (+ PRPP) => UMP (module M00051, partly present)
(1) L-Glutamine => Carbamoyl phosphate. 2 ATP + L-Glutamine + HCO3- + H2O <=> 2 ADP + Orthophosphate + L-Glutamate + Carbamoyl phosphate (R00575, EC 6.3.5.5). Catalysed by carbamoyl-phosphate synthase large subunit: carB (Y193_06390); carbamoyl-phosphate synthase small subunit: carA (Y193_06385).
(2) Carbamoyl phosphate => N-Carbamoyl-L-aspartate. Carbamoyl phosphate + L-Aspartate <=> Orthophosphate + N-Carbamoyl-L-aspartate (R01397, EC 2.1.3.2). Catalysed by aspartate carbamoyltransferase catalytic subunit: Y193_06375.
(3) N-Carbamoyl-L-aspartate => (S)-Dihydroorotate. (S)-Dihydroorotate + H2O <=> N-Carbamoyl-L-aspartate (R01993, EC 3.5.2.3). Catalysed by dihydroorotase: Y193_06380.
(4) (S)-Dihydroorotate => Orotate. (S)-Dihydroorotate + NAD+ <=> Orotate + H+ + NADH (R01869, EC 1.3.1.14). Catalysed by dihydroorotate dehydrogenase electron transfer subunit: Y193_06395; dihydroorotate dehydrogenase (NAD+) catalytic subunit: Y193_06400.
(5) Orotate + 5-Phospho-alpha-D-ribose 1-diphosphate => Orotidine 5'-phosphate. Orotidine 5'-phosphate + Diphosphate <=> Orotate + 5-Phospho-alpha-D-ribose 1-diphosphate (R01870, EC 2.4.2.10). Catalysed by orotate phosphoribosyltransferase: Y193_06410.
(6) Orotidine 5'-phosphate => UMP. Orotidine 5'-phosphate <=> UMP + CO2 (R00965, EC 4.1.1.23). Catalysed by orotidine-5'-phosphate decarboxylase: pyrF (Y193_06405).

## Further reactions
5-Amino-6-(5'-phospho-D-ribitylamino)uracil => 5-Amino-6-(1-D-ribitylamino)uracil. 5-Amino-6-(5'-phospho-D-ribitylamino)uracil + H2O <=> 5-Amino-6-(1-D-ribitylamino)uracil + Orthophosphate (R07280, EC 3.1.3.104). Catalysed by 5-amino-6-(5-phospho-D-ribitylamino)uracil phosphatase: Y193_04175.
Riboflavin => FMN. ATP + Riboflavin <=> ADP + FMN (R00549, EC 2.7.1.26). Catalysed by riboflavin kinase / FMN adenylyltransferase: Y193_09065.
FMN => FAD. ATP + FMN <=> Diphosphate + FAD (R00161, EC 2.7.7.2). Catalysed by riboflavin kinase / FMN adenylyltransferase: Y193_09065.
Adenylyl-[sulfur-carrier protein] => Thiocarboxy-[sulfur-carrier protein]. [Enzyme]-S-sulfanylcysteine + Adenylyl-[sulfur-carrier protein] + Reduced acceptor <=> AMP + Thiocarboxy-[sulfur-carrier protein] + [Enzyme]-cysteine + Acceptor (R07461, EC 2.8.1.4). Catalysed by tRNA uracil 4-sulfurtransferase: thiI (Y193_07740).
4-Amino-2-methyl-5-(phosphooxymethyl)pyrimidine => 4-Amino-5-hydroxymethyl-2-methylpyrimidine diphosphate. ATP + 4-Amino-2-methyl-5-(phosphooxymethyl)pyrimidine <=> ADP + 4-Amino-5-hydroxymethyl-2-methylpyrimidine diphosphate (R04509, EC 2.7.4.7). Catalysed by hydroxymethylpyrimidine/phosphomethylpyrimidine kinase: thiD (Y193_14205).
4-Amino-5-hydroxymethyl-2-methylpyrimidine diphosphate + 2-(2-Carboxy-4-methylthiazol-5-yl)ethyl phosphate => Thiamin monophosphate. 4-Amino-5-hydroxymethyl-2-methylpyrimidine diphosphate + 2-(2-Carboxy-4-methylthiazol-5-yl)ethyl phosphate <=> Thiamin monophosphate + Diphosphate + CO2 (R10712, EC 2.5.1.3). Catalysed by thiamine-phosphate pyrophosphorylase: Y193_14200.
2-Methoxy-6-all-trans-polyprenyl-1,4-benzoquinol => 5-Methoxy-2-methyl-3-(all-trans-polyprenyl)benzene-1,4-diol. S-Adenosyl-L-methionine + 2-Methoxy-6-all-trans-polyprenyl-1,4-benzoquinol <=> S-Adenosyl-L-homocysteine + 5-Methoxy-2-methyl-3-(all-trans-polyprenyl)benzene-1,4-diol (R09737, EC 2.1.1.201). Catalysed by demethylmenaquinone methyltransferase / 2-methoxy-6-polyprenyl-1,4-benzoquinol methylase: menG.
D-Fructose 6-phosphate => D-Mannose 6-phosphate. D-Mannose 6-phosphate <=> D-Fructose 6-phosphate (R00772, EC 5.3.1.8). Catalysed by mannose-6-phosphate isomerase: manA (Y193_04970).
D-Glucose 1-phosphate => UDP-glucose. UTP + D-Glucose 1-phosphate <=> Diphosphate + UDP-glucose (R00289, EC 2.7.7.9). Catalysed by UTP--glucose-1-phosphate uridylyltransferase: galU (Y193_10340).
2-Oxo-3-hydroxy-4-phosphobutanoate <=> O-Phospho-4-hydroxy-L-threonine. O-Phospho-4-hydroxy-L-threonine + 2-Oxoglutarate <=> 2-Oxo-3-hydroxy-4-phosphobutanoate + L-Glutamate (R05085, EC 2.6.1.52). Catalysed by phosphoserine aminotransferase: serC (Y193_01460).
Thiamine => Thiamin diphosphate. ATP + Thiamine <=> AMP + Thiamin diphosphate (R00619, EC 2.7.6.2). Catalysed by thiamine pyrophosphokinase: Y193_06480.
Dihydrolipoylprotein => Enzyme N6-(dihydrolipoyl)lysine. Dihydrolipoylprotein + Lipoyl-carrier protein E2 <=> Glycine cleavage system H + Enzyme N6-(dihydrolipoyl)lysine (R12432, EC 2.3.1.204). Catalysed by lipoyl-[GcvH]:protein N-lipoyltransferase: Y193_02875.
D-Ribose 5-phosphate + D-Glyceraldehyde 3-phosphate + L-Glutamine => Pyridoxal phosphate. D-Ribose 5-phosphate + D-Glyceraldehyde 3-phosphate + L-Glutamine <=> Pyridoxal phosphate + L-Glutamate + 3 H2O + Orthophosphate (R10089, EC 4.3.3.6). Catalysed by pyridoxal 5'-phosphate synthase pdxS subunit: pdxS (Y193_05020); pyridoxal 5'-phosphate synthase pdxT subunit: pdxT (Y193_05015).
Chorismate => 4-Amino-4-deoxychorismate. Chorismate + L-Glutamine <=> 4-Amino-4-deoxychorismate + L-Glutamate (R01716, EC 2.6.1.85). Catalysed by para-aminobenzoate synthetase / 4-amino-4-deoxychorismate lyase: pabB (Y193_01835).
4-Amino-4-deoxychorismate => 4-Aminobenzoate. 4-Amino-4-deoxychorismate <=> 4-Aminobenzoate + Pyruvate (R05553, EC 4.1.3.38). Catalysed by para-aminobenzoate synthetase / 4-amino-4-deoxychorismate lyase: pabB.
Phylloquinone => Phylloquinol. Phylloquinone + NADH + H+ <=> Phylloquinol + NAD+ (R03816, EC 1.6.5.2). Catalysed by NAD(P)H dehydrogenase (quinone): Y193_06620; NAD(P)H dehydrogenase (quinone): Y193_13505.
Heme => Heme O. Heme + H2O + trans,trans-Farnesyl diphosphate <=> Heme O + Diphosphate (R07411, EC 2.5.1.141). Catalysed by heme o synthase: Y193_05245.
Heme O => Heme A. Heme O + H2O + 2 Acceptor <=> Heme A + 2 Reduced acceptor (R07412, EC 1.17.99.9). Catalysed by heme a synthase: Y193_05240.
GTP => 7,8-Dihydroneopterin 3'-triphosphate. GTP + H2O <=> 7,8-Dihydroneopterin 3'-triphosphate + Formate (R00424, EC 3.5.4.16). Catalysed by GTP cyclohydrolase IA: folE.
4-Methyl-5-(2-phosphooxyethyl)thiazole + 4-Amino-5-hydroxymethyl-2-methylpyrimidine diphosphate => Thiamin monophosphate. 4-Amino-5-hydroxymethyl-2-methylpyrimidine diphosphate + 4-Methyl-5-(2-phosphooxyethyl)thiazole <=> Diphosphate + Thiamin monophosphate (R03223, EC 2.5.1.3). Catalysed by thiamine-phosphate pyrophosphorylase: Y193_14200.
Menaquinone => Menaquinol. Menaquinone + H+ + NADH <=> Menaquinol + NAD+ (R02964, EC 1.6.5.2). Catalysed by NAD(P)H dehydrogenase (quinone): Y193_06620; NAD(P)H dehydrogenase (quinone): Y193_13505.
NAD+ => NADP+. ATP + NAD+ <=> ADP + NADP+ (R00104, EC 2.7.1.23). Catalysed by NAD+ kinase: Y193_07770, Y193_10910.
Dihydrofolate <=> Folate. Dihydrofolate + NAD+ <=> Folate + NADH + H+ (R02235, EC 1.5.1.3). Catalysed by dihydrofolate reductase: Y193_06190.
Folate => Tetrahydrofolate. Tetrahydrofolate + 2 NAD+ <=> Folate + 2 NADH + 2 H+ (R00937, EC 1.5.1.3). Catalysed by dihydrofolate reductase: Y193_06190.
Tetrahydrofolate <=> THF-L-glutamate. ATP + Tetrahydrofolate + L-Glutamate <=> ADP + Orthophosphate + THF-L-glutamate (R00942, EC 6.3.2.17). Catalysed by dihydrofolate synthase / folylpolyglutamate synthase: Y193_07945.
Folate => Tetrahydrofolate. Tetrahydrofolate + 2 NADP+ <=> Folate + 2 NADPH + 2 H+ (R00940, EC 1.5.1.3). Catalysed by dihydrofolate reductase: Y193_06190.
Dihydrofolate <=> Folate. Dihydrofolate + NADP+ <=> Folate + NADPH + H+ (R02236, EC 1.5.1.3). Catalysed by dihydrofolate reductase: Y193_06190.
Thiamine => 5-(2-Hydroxyethyl)-4-methylthiazole + 4-Amino-5-hydroxymethyl-2-methylpyrimidine. Thiamine + H2O <=> 4-Amino-5-hydroxymethyl-2-methylpyrimidine + 5-(2-Hydroxyethyl)-4-methylthiazole + H+ (R02133, EC 3.5.99.2). Catalysed by thiaminase (transcriptional activator TenA): tenA (Y193_14215).
4-Amino-5-hydroxymethyl-2-methylpyrimidine => 4-Amino-2-methyl-5-(phosphooxymethyl)pyrimidine. ATP + 4-Amino-5-hydroxymethyl-2-methylpyrimidine <=> ADP + 4-Amino-2-methyl-5-(phosphooxymethyl)pyrimidine (R03471, EC 2.7.1.49). Catalysed by hydroxymethylpyrimidine/phosphomethylpyrimidine kinase: thiD.
5-(2-Hydroxyethyl)-4-methylthiazole => 4-Methyl-5-(2-phosphooxyethyl)thiazole. ATP + 5-(2-Hydroxyethyl)-4-methylthiazole <=> ADP + 4-Methyl-5-(2-phosphooxyethyl)thiazole (R04448, EC 2.7.1.50). Catalysed by hydroxyethylthiazole kinase: thiM (Y193_14210).
Enzyme N6-(dihydrolipoyl)lysine <=> Enzyme N6-(lipoyl)lysine. Enzyme N6-(dihydrolipoyl)lysine + NAD+ <=> Enzyme N6-(lipoyl)lysine + NADH + H+ (R07618, EC 1.8.1.4). Catalysed by dihydrolipoyl dehydrogenase: lpdA (Y193_08855), lpdA (Y193_10465).
Pyridoxal <=> Pyridoxal phosphate. ATP + Pyridoxal <=> ADP + Pyridoxal phosphate (R00174, EC 2.7.1.35). Catalysed by pyridoxine kinase: pdxK (Y193_12425).
L-Methionine => S-Adenosyl-L-methionine. Orthophosphate + Diphosphate + S-Adenosyl-L-methionine <=> ATP + L-Methionine + H2O (R00177, EC 2.5.1.6). Catalysed by S-adenosylmethionine synthetase: Y193_07365.
Nicotinamide => Nicotinate. Nicotinamide + H2O <=> Nicotinate + Ammonia (R01268, EC 3.5.1.19). Catalysed by nicotinamidase/pyrazinamidase: Y193_02845.
Nicotinate => Nicotinate D-ribonucleotide. Nicotinate D-ribonucleotide + Diphosphate + ADP + Orthophosphate <=> Nicotinate + 5-Phospho-alpha-D-ribose 1-diphosphate + ATP + H2O + H+ (R01724, EC 6.3.4.21). Catalysed by nicotinate phosphoribosyltransferase: Y193_10305.
Cob(I)alamin => Cobamide coenzyme. ATP + Cob(I)alamin <=> Triphosphate + Cobamide coenzyme (R01492, EC 2.5.1.154, 2.5.1.17). Catalysed by cob(I)alamin adenosyltransferase: Y193_09695; ethanolamine utilization cobalamin adenosyltransferase: Y193_09830.
Pyridoxine <=> Pyridoxine phosphate. ATP + Pyridoxine <=> ADP + Pyridoxine phosphate (R01909, EC 2.7.1.35). Catalysed by pyridoxine kinase: pdxK.
L-Cysteine => [Enzyme]-S-sulfanylcysteine. [Enzyme]-cysteine + L-Cysteine <=> [Enzyme]-S-sulfanylcysteine + L-Alanine (R07460, EC 2.8.1.7). Catalysed by cysteine desulfurase: Y193_05455, Y193_07735, Y193_08140.
Octanoic acid => [Lipoyl-carrier protein E2]-N6-octanoyl-L-lysine. ATP + Octanoic acid + Lipoyl-carrier protein E2 <=> [Lipoyl-carrier protein E2]-N6-octanoyl-L-lysine + AMP + Diphosphate (R12429, EC 6.3.1.20). Catalysed by lipoate---protein ligase: Y193_11095, Y193_11970.
7,8-Dihydrobiopterin => Tetrahydrobiopterin. Tetrahydrobiopterin + NADP+ <=> 7,8-Dihydrobiopterin + NADPH + H+ (R11765, EC 1.5.1.3). Catalysed by dihydrofolate reductase: Y193_06190.
THF-polyglutamate <=> THF-polyglutamate. ATP + THF-polyglutamate(n) + L-Glutamate <=> ADP + Orthophosphate + THF-polyglutamate(n+1) (R04241, EC 6.3.2.17). Catalysed by dihydrofolate synthase / folylpolyglutamate synthase: Y193_07945.

## Modules complete in this genome
Tetrahydrofolate biosynthesis, GTP => THF (M00126)
Adenine ribonucleotide biosynthesis, IMP => ADP,ATP (M00049)
Pyrimidine ribonucleotide biosynthesis, UMP => UDP/UTP,CDP/CTP (M00052)
C1-unit interconversion, prokaryotes (M00140)
NAD biosynthesis, aspartate => quinolinate => NAD (M00115)
Menaquinone biosynthesis, chorismate (+ polyprenyl-PP) => menaquinol (M00116)
Pantothenate biosynthesis, valine/L-aspartate => pantothenate (M00119)
Coenzyme A biosynthesis, pantothenate => CoA (M00120)
Molybdenum cofactor biosynthesis, GTP => molybdenum cofactor (M00880)
Heme biosynthesis, bacteria, glutamyl-tRNA => coproporphyrin III => heme (M00926)
Pyridoxal phosphate biosynthesis, R5P + glyceraldehyde-3P + glutamine => pyridoxal-P (M00916)
Cobalamin biosynthesis, anaerobic, uroporphyrinogen III => sirohydrochlorin => cobyrinate a,c-diamide (M00924)
